AGORA2 Porphyromonadaceae nov ERR2221201: Phenylalanine metabolism
Organism: Porphyromonadaceae nov ERR2221201
11 reactions and 10 genes.
Reactions are grouped by the subsystem they have in other AGORA2 strains.

1. 3-deoxy-D-arabino-heptulosonate 7-phosphate synthetase, EC 4.1.2.15
   D-Erythrose 4-phosphate + H2O + Phosphoenolpyruvate => 2-Dehydro-3-deoxy-D-arabino-heptonate 7-phosphate + phosphate  (cytoplasm)
   Genes: ERR2221201.contigs.RAST.CDS.1190 and unknown genes

2. 3-dehydroquinate synthase, EC 4.2.3.4
   2-Dehydro-3-deoxy-D-arabino-heptonate 7-phosphate => 3-Dehydroquinate + phosphate  (cytoplasm)
   Genes: ERR2221201.contigs.RAST.CDS.311

3. 3-dehydroquinate dehydratase, irreversible, EC 4.2.1.10
   3-Dehydroquinate => 3-Dehydroshikimate + H2O  (cytoplasm)
   Genes: ERR2221201.contigs.RAST.CDS.704

4. shikimate dehydrogenase, EC 1.1.1.25
   3-Dehydroshikimate + H+ + NADPH <=> NADP+ + Shikimate  (cytoplasm)
   Genes: ERR2221201.contigs.RAST.CDS.198

5. shikimate kinase, EC 2.7.1.71
   ATP + Shikimate => ADP + H+ + Shikimate 5-phosphate  (cytoplasm)
   Genes: ERR2221201.contigs.RAST.CDS.2840

6. 3-phosphoshikimate 1-carboxyvinyltransferase, EC 2.5.1.19
   Phosphoenolpyruvate + Shikimate 5-phosphate <=> 5-O-(1-Carboxyvinyl)-3-phosphoshikimate + phosphate  (cytoplasm)
   Genes: ERR2221201.contigs.RAST.CDS.1856

7. chorismate synthase, EC 4.2.3.5
   5-O-(1-Carboxyvinyl)-3-phosphoshikimate => chorismate + phosphate  (cytoplasm)
   Genes: ERR2221201.contigs.RAST.CDS.2132

8. chorismate mutase, EC 5.4.99.5
   chorismate => Prephenate  (cytoplasm)

9. L-arogenate:2-oxoglutarate aminotransferase, EC 2.6.1.57
   L-Arogenate + Oxaloacetate <=> L-aspartate + Prephenate  (cytoplasm)
   Genes: ERR2221201.contigs.RAST.CDS.1189

10. prephenate dehydratase, EC 4.2.1.51
   H+ + Prephenate => CO2 + H2O + keto-phenylpyruvate  (cytoplasm)
   Genes: ERR2221201.contigs.RAST.CDS.1188

11. Phenylalanine Transaminase, EC 2.6.1.1, 2.6.1.42, 2.6.1.5, 2.6.1.57, 2.6.1.58, 2.6.1.9
   2-Oxoglutarate + L-phenylalanine <=> L-glutamate + keto-phenylpyruvate  (cytoplasm)
   Genes: ERR2221201.contigs.RAST.CDS.1189 or (unknown gene and ERR2221201.contigs.RAST.CDS.655)

Genes: ERR2221201.contigs.RAST.CDS.2132, ERR2221201.contigs.RAST.CDS.1190, ERR2221201.contigs.RAST.CDS.311, ERR2221201.contigs.RAST.CDS.704, ERR2221201.contigs.RAST.CDS.1189, ERR2221201.contigs.RAST.CDS.655, ERR2221201.contigs.RAST.CDS.1188, ERR2221201.contigs.RAST.CDS.1856, ERR2221201.contigs.RAST.CDS.198, ERR2221201.contigs.RAST.CDS.2840